One subsystem of 165186.0 (lanl/friendlyNets), a genome-scale metabolic model of uncultured Ruminococcus sp.: 22 reactions and 35 genes.
The model file names no subsystems; reactions are grouped by the subsystem or pathway that their identifiers have in BiGG, VMH, KEGG or MetaCyc, so a group may be only a fragment of its pathway.

- Creatinine + H2O + H+ <=> N-Methylhydantoin + NH3 in the cytosol. Creatinine iminohydrolase (EC 3.5.4.1, 3.5.4.21), encoded by SCI47530.1.
- 2-Oxoglutarate + N-Acetylornithine <=> 2-Acetamido-5-oxopentanoate + L-Glutamate in the cytosol. N2-Acetyl-L-ornithine:2-oxoglutarate aminotransferase (EC 2.6.1.11), encoded by SCI50591.1 or SCJ59271.1.
- L-Glutamate + ATP => L-Glutamyl 5-phosphate + ADP in the cytosol. ATP:L-glutamate 5-phosphotransferase (EC 2.7.2.11), encoded by SCI50476.1 or SCJ17115.1.
- NADPH + H+ + L-Glutamyl 5-phosphate => L-Glutamate5-semialdehyde + NADP + Phosphate in the cytosol. L-glutamate-5-semialdehyde:NADP+ 5-oxidoreductase (phosphorylating) (EC 1.2.1.41), encoded by SCI50490.1 or SCJ17135.1.
- L-Glutamate5-semialdehyde => H2O + H+ + 1-Pyrroline-5-carboxylate in the cytosol. L-glutamate 5-semialdehyde dehydratase (spontaneous), no gene assigned.
- NADP + L-Proline <=> 1-Pyrroline-5-carboxylate + NADPH + 2 H+ in the cytosol. L-Proline:NADP+ 5-oxidoreductase (EC 1.5.1.2), encoded by SCJ36514.1 or SCJ64709.1.
- NAD + L-Proline <=> NADH + 2 H+ + 1-Pyrroline-5-carboxylate in the cytosol. L-Proline:NAD+ 5-oxidoreductase (EC 1.5.1.2), encoded by SCJ36514.1 or SCJ64709.1.
- Acetyl-CoA + L-Glutamate => N-Acetyl-L-glutamate + CoA + H+ in the cytosol. Acetyl-CoA:L-glutamate N-acetyltransferase (EC 2.3.1.1), encoded by SCI50555.1 or SCI23135.1 or SCI63129.1 or SCI27010.1 or SCI39075.1.
- N-Acetylornithine + L-Glutamate <=> Ornithine + N-Acetyl-L-glutamate in the cytosol. N2-Acetyl-L-ornithine:L-glutamate N-acetyltransferase (EC 2.3.1.35), encoded by SCI50555.1.
- Ornithine + H+ => Putrescine + CO2 in the cytosol. L-ornithine carboxy-lyase (putrescine-forming) (EC 4.1.1.17), encoded by SCJ55883.1.
- NADPH + H+ + Putrescine + L-Aspartate4-semialdehyde <=> H2O + NADP + (2S)-2-amino-5-[(3-aminopropyl)amino]pentanoate in the cytosol. carboxyspermidine:NADP+ oxidoreductase (EC 1.5.1.-, 1.5.1.43), encoded by SCJ61397.1.
- (2S)-2-amino-5-[(3-aminopropyl)amino]pentanoate + H+ => CO2 + Spermidine in the cytosol. carboxyspermidine carboxy-lyase (spermidine-forming) (EC 4.1.1.-, 4.1.1.96), encoded by SCJ61385.1.
- Ornithine + Carbamoylphosphate => Phosphate + H+ + Citrulline in the cytosol. Carbamoyl-phosphate:L-ornithine carbamoyltransferase (EC 2.1.3.3), encoded by SCJ63115.1 or SCJ41188.1.
- ATP + N-Acetyl-L-glutamate <=> n-acetylglutamyl-phosphate + ADP in the cytosol. ATP:N-acetyl-L-glutamate 5-phosphotransferase (EC 2.7.2.8), encoded by SCJ59292.1 or SCI50571.1.
- NADPH + H+ + n-acetylglutamyl-phosphate => NADP + Phosphate + 2-Acetamido-5-oxopentanoate in the cytosol. N-acetyl-L-glutamate-5-semialdehyde:NADP+ 5-oxidoreductase (phosphrylating) (EC 1.2.1.38), encoded by SCJ59333.1 or SCI50513.1.
- 4-Guanidinobutanamide + H2O => 4-Guanidinobutanoate + NH3 in the cytosol. 4-Guanidinobutanamide amidohydrolase (EC 3.5.1.4), encoded by SCJ53920.1.
- L-Arginine + H+ => Agmatine + CO2 in the cytosol. L-arginine carboxy-lyase (agmatine-forming) (EC 4.1.1.19), encoded by SCJ55883.1 or SCJ61447.1.
- H2O + Agmatine => Urea + Putrescine in the cytosol. Agmatine amidinohydrolase (EC 3.5.3.11), encoded by SCJ61414.1.
- 4-Aminobutanal + H2O + NADP => GABA + NADPH + 2 H+ in the cytosol. 4-Aminobutyraldehyde:NAD+ oxidoreductase (EC 1.2.1.3), encoded by SCJ61342.1 or SCI13157.1.
- H2O + NAD + 4-Aminobutanal => NADH + 2 H+ + GABA in the cytosol. 4-aminobutanal:NAD+ 1-oxidoreductase (EC 1.2.1.-, 1.2.1.19, 1.2.1.3), encoded by SCJ61342.1 or SCI13157.1.
- 5-Aminopentanoate + Lipoate <=> D-Proline + Dihydrolipoate in the cytosol. 5-Aminopentanoate:lipoate oxidoreductase (cyclizing) (EC 1.21.4.1, 1.4.1.12), encoded by SCJ54450.1 or SCJ54534.1 or SCJ54560.1 or SCJ54450.1 or SCJ54534.1 or SCJ54560.1 or SCJ54513.1 or SCJ54496.1.
- Allophanate + H2O + 3 H+ => 2 CO2 + 2 NH3 in the cytosol. Urea-1-carboxylate amidohydrolase (EC 3.5.1.54), encoded by SCJ48554.1 and SCJ48569.1.

Subsystem: Arginine and proline metabolism